Biosynthesis of secondary metabolites - Altererythrobacter epoxidivorans (part 1 of 3)
KEGG pathway aep01110
Organism: Altererythrobacter epoxidivorans (Prokaryotes > Bacteria > Alphaproteobacteria > Altererythrobacter)
Derived from the reference map by orthology, which does not show that the pathway is active here.
Class: Pathway map

Valine/isoleucine biosynthesis, pyruvate => valine / 2-oxobutanoate => isoleucine (module M00019, complete in this genome)
1. Pyruvate <=> (S)-2-Acetolactate. (S)-2-Acetolactate + CO2 <=> 2 Pyruvate (R00226, EC 2.2.1.6). Catalysed by acetolactate synthase I/II/III large subunit: AMC99_01048; acetolactate synthase I/III small subunit: AMC99_01047.
2. (S)-2-Acetolactate <=> 3-Hydroxy-3-methyl-2-oxobutanoic acid (R05071, EC 1.1.1.86). Catalysed by ketol-acid reductoisomerase: AMC99_01046.
3. 3-Hydroxy-3-methyl-2-oxobutanoic acid <=> (R)-2,3-Dihydroxy-3-methylbutanoate. (R)-2,3-Dihydroxy-3-methylbutanoate + NADP+ <=> 3-Hydroxy-3-methyl-2-oxobutanoic acid + NADPH + H+ (R04440, EC 1.1.1.86). Catalysed by ketol-acid reductoisomerase: AMC99_01046.
- Alternative to steps 2-3: (S)-2-Acetolactate => (R)-2,3-Dihydroxy-3-methylbutanoate. (R)-2,3-Dihydroxy-3-methylbutanoate + NADP+ <=> (S)-2-Acetolactate + NADPH + H+ (R04439, EC 1.1.1.86). Catalysed by ketol-acid reductoisomerase: AMC99_01046.
4. (R)-2,3-Dihydroxy-3-methylbutanoate <=> 3-Methyl-2-oxobutanoic acid. (R)-2,3-Dihydroxy-3-methylbutanoate <=> 3-Methyl-2-oxobutanoic acid + H2O (R04441, EC 4.2.1.9). Catalysed by dihydroxy-acid dehydratase: AMC99_01310.
5. 3-Methyl-2-oxobutanoic acid <=> L-Valine. L-Valine + 2-Oxoglutarate <=> 3-Methyl-2-oxobutanoic acid + L-Glutamate (R01214, EC 2.6.1.42). Catalysed by branched-chain amino acid aminotransferase: AMC99_01590.
6. New starting compound: 2-Oxobutanoate <=> (S)-2-Aceto-2-hydroxybutanoate. Pyruvate + 2-Oxobutanoate <=> (S)-2-Aceto-2-hydroxybutanoate + CO2 (R08648, EC 2.2.1.6). Catalysed by acetolactate synthase I/II/III large subunit: AMC99_01048; acetolactate synthase I/III small subunit: AMC99_01047.
7. (S)-2-Aceto-2-hydroxybutanoate <=> (R)-3-Hydroxy-3-methyl-2-oxopentanoate (R05069, EC 1.1.1.86). Catalysed by ketol-acid reductoisomerase: AMC99_01046.
8. (R)-3-Hydroxy-3-methyl-2-oxopentanoate <=> (R)-2,3-Dihydroxy-3-methylpentanoate. (R)-2,3-Dihydroxy-3-methylpentanoate + NADP+ <=> (R)-3-Hydroxy-3-methyl-2-oxopentanoate + NADPH + H+ (R05068, EC 1.1.1.86). Catalysed by ketol-acid reductoisomerase: AMC99_01046.
9. (R)-2,3-Dihydroxy-3-methylpentanoate <=> (S)-3-Methyl-2-oxopentanoic acid. (R)-2,3-Dihydroxy-3-methylpentanoate <=> (S)-3-Methyl-2-oxopentanoic acid + H2O (R05070, EC 4.2.1.9). Catalysed by dihydroxy-acid dehydratase: AMC99_01310.
10. (S)-3-Methyl-2-oxopentanoic acid <=> L-Isoleucine. L-Isoleucine + 2-Oxoglutarate <=> (S)-3-Methyl-2-oxopentanoic acid + L-Glutamate (R02199, EC 2.6.1.42). Catalysed by branched-chain amino acid aminotransferase: AMC99_01590.

Histidine biosynthesis, PRPP => histidine (module M00026, complete in this genome)
1. 5-Phospho-alpha-D-ribose 1-diphosphate <=> 1-(5-Phospho-D-ribosyl)-ATP. 1-(5-Phospho-D-ribosyl)-ATP + Diphosphate <=> ATP + 5-Phospho-alpha-D-ribose 1-diphosphate (R01071, EC 2.4.2.17). Catalysed by ATP phosphoribosyltransferase: AMC99_00537; ATP phosphoribosyltransferase regulatory subunit: AMC99_01809.
2. 1-(5-Phospho-D-ribosyl)-ATP <=> Phosphoribosyl-AMP. 1-(5-Phospho-D-ribosyl)-ATP + H2O <=> Phosphoribosyl-AMP + Diphosphate (R04035, EC 3.6.1.31). Catalysed by phosphoribosyl-ATP pyrophosphohydrolase: AMC99_00435.
3. Phosphoribosyl-AMP <=> 5-(5-Phospho-D-ribosylaminoformimino)-1-(5-phosphoribosyl)-imidazole-4-carboxamide. Phosphoribosyl-AMP + H2O <=> 5-(5-Phospho-D-ribosylaminoformimino)-1-(5-phosphoribosyl)-imidazole-4-carboxamide (R04037, EC 3.5.4.19). Catalysed by phosphoribosyl-AMP cyclohydrolase: AMC99_01119.
4. 5-(5-Phospho-D-ribosylaminoformimino)-1-(5-phosphoribosyl)-imidazole-4-carboxamide <=> N-(5'-Phospho-D-1'-ribulosylformimino)-5-amino-1-(5''-phospho-D-ribosyl)-4-imidazolecarboxamide (R04640, EC 5.3.1.16). Catalysed by phosphoribosylformimino-5-aminoimidazole carboxamide ribotide isomerase: AMC99_00432.
5. N-(5'-Phospho-D-1'-ribulosylformimino)-5-amino-1-(5''-phospho-D-ribosyl)-4-imidazolecarboxamide <=> D-erythro-1-(Imidazol-4-yl)glycerol 3-phosphate. N-(5'-Phospho-D-1'-ribulosylformimino)-5-amino-1-(5''-phospho-D-ribosyl)-4-imidazolecarboxamide + L-Glutamine <=> D-erythro-1-(Imidazol-4-yl)glycerol 3-phosphate + 1-(5'-Phosphoribosyl)-5-amino-4-imidazolecarboxamide + L-Glutamate (R04558, EC 4.3.2.10). Catalysed by imidazole glycerol-phosphate synthase subunit HisF: AMC99_00434; imidazole glycerol-phosphate synthase subunit HisH: AMC99_00431.
6. D-erythro-1-(Imidazol-4-yl)glycerol 3-phosphate <=> 3-(Imidazol-4-yl)-2-oxopropyl phosphate. D-erythro-1-(Imidazol-4-yl)glycerol 3-phosphate <=> 3-(Imidazol-4-yl)-2-oxopropyl phosphate + H2O (R03457, EC 4.2.1.19). Catalysed by imidazoleglycerol-phosphate dehydratase: AMC99_00430.
7. 3-(Imidazol-4-yl)-2-oxopropyl phosphate <=> L-Histidinol phosphate. L-Histidinol phosphate + 2-Oxoglutarate <=> 3-(Imidazol-4-yl)-2-oxopropyl phosphate + L-Glutamate (R03243, EC 2.6.1.9). Catalysed by histidinol-phosphate aminotransferase: AMC99_02248.
8. L-Histidinol phosphate <=> L-Histidinol. L-Histidinol phosphate + H2O <=> L-Histidinol + Orthophosphate (R03013, EC 3.1.3.15). Catalysed by histidinol-phosphatase: AMC99_02691.
9. L-Histidinol <=> L-Histidinal. L-Histidinol + NAD+ <=> L-Histidinal + NADH + H+ (R03012, EC 1.1.1.23). Catalysed by histidinol dehydrogenase: AMC99_00536.
10. L-Histidinal <=> L-Histidine. L-Histidinal + H2O + NAD+ <=> L-Histidine + NADH + H+ (R01163, EC 1.1.1.23). Catalysed by histidinol dehydrogenase: AMC99_00536.

Shikimate pathway, phosphoenolpyruvate + erythrose-4P => chorismate (module M00022, complete in this genome)
1. Phosphoenolpyruvate + D-Erythrose 4-phosphate <=> 2-Dehydro-3-deoxy-D-arabino-heptonate 7-phosphate. Phosphoenolpyruvate + D-Erythrose 4-phosphate + H2O <=> 2-Dehydro-3-deoxy-D-arabino-heptonate 7-phosphate + Orthophosphate (R01826, EC 2.5.1.54). Catalysed by 3-deoxy-7-phosphoheptulonate synthase: AMC99_01601.
2. 2-Dehydro-3-deoxy-D-arabino-heptonate 7-phosphate <=> 3-Dehydroquinate. 2-Dehydro-3-deoxy-D-arabino-heptonate 7-phosphate <=> 3-Dehydroquinate + Orthophosphate (R03083, EC 4.2.3.4). Catalysed by 3-dehydroquinate synthase: AMC99_00930.
3. 3-Dehydroquinate <=> 3-Dehydroshikimate. 3-Dehydroquinate <=> 3-Dehydroshikimate + H2O (R03084, EC 4.2.1.10). Catalysed by 3-dehydroquinate dehydratase II: AMC99_00648.
4. 3-Dehydroshikimate <=> Shikimate. Shikimate + NADP+ <=> 3-Dehydroshikimate + NADPH + H+ (R02413, EC 1.1.1.25). Catalysed by shikimate dehydrogenase: AMC99_02539.
5. Shikimate <=> Shikimate 3-phosphate. ATP + Shikimate <=> ADP + Shikimate 3-phosphate (R02412, EC 2.7.1.71). Catalysed by shikimate kinase: AMC99_00931.
6. Shikimate 3-phosphate <=> 5-O-(1-Carboxyvinyl)-3-phosphoshikimate. Phosphoenolpyruvate + Shikimate 3-phosphate <=> Orthophosphate + 5-O-(1-Carboxyvinyl)-3-phosphoshikimate (R03460, EC 2.5.1.19). Catalysed by 3-phosphoshikimate 1-carboxyvinyltransferase: AMC99_01419.
7. 5-O-(1-Carboxyvinyl)-3-phosphoshikimate <=> Chorismate. 5-O-(1-Carboxyvinyl)-3-phosphoshikimate <=> Chorismate + Orthophosphate (R01714, EC 4.2.3.5). Catalysed by chorismate synthase: AMC99_00264.

Tryptophan biosynthesis, chorismate => tryptophan (module M00023, complete in this genome)
1. Chorismate <=> Anthranilate. Chorismate + Ammonia <=> Anthranilate + Pyruvate + H2O (R00985, EC 4.1.3.27). Catalysed by anthranilate synthase component I: AMC99_01224; anthranilate synthase component II: AMC99_01227. Alternatively: Chorismate + L-Glutamine <=> Anthranilate + Pyruvate + L-Glutamate (R00986, EC 4.1.3.27). Catalysed by anthranilate synthase component I: AMC99_01224; anthranilate synthase component II: AMC99_01227.
2. Anthranilate <=> N-(5-Phospho-D-ribosyl)anthranilate. N-(5-Phospho-D-ribosyl)anthranilate + Diphosphate <=> Anthranilate + 5-Phospho-alpha-D-ribose 1-diphosphate (R01073, EC 2.4.2.18). Catalysed by anthranilate phosphoribosyltransferase: AMC99_01228.
3. N-(5-Phospho-D-ribosyl)anthranilate <=> 1-(2-Carboxyphenylamino)-1-deoxy-D-ribulose 5-phosphate (R03509, EC 5.3.1.24). Catalysed by phosphoribosylanthranilate isomerase: AMC99_01440.
4. 1-(2-Carboxyphenylamino)-1-deoxy-D-ribulose 5-phosphate <=> Indoleglycerol phosphate. 1-(2-Carboxyphenylamino)-1-deoxy-D-ribulose 5-phosphate <=> Indoleglycerol phosphate + CO2 + H2O (R03508, EC 4.1.1.48). Catalysed by indole-3-glycerol phosphate synthase: AMC99_01229.
5. Indoleglycerol phosphate <=> L-Tryptophan. L-Serine + Indoleglycerol phosphate <=> L-Tryptophan + D-Glyceraldehyde 3-phosphate + H2O (R02722, EC 4.2.1.20). Catalysed by tryptophan synthase alpha chain: AMC99_01443; tryptophan synthase beta chain: AMC99_01441.

Glyoxylate cycle (module M00012, complete in this genome)
1. Acetyl-CoA + Oxaloacetate <=> Citrate. Citrate + CoA <=> Acetyl-CoA + H2O + Oxaloacetate (R00351, EC 2.3.3.1). Catalysed by citrate synthase: AMC99_01235.
2. Citrate <=> cis-Aconitate. Citrate <=> cis-Aconitate + H2O (R01325, EC 4.2.1.3). Catalysed by aconitate hydratase A / 2-methylisocitrate dehydratase: AMC99_00273.
3. cis-Aconitate <=> Isocitrate. Isocitrate <=> cis-Aconitate + H2O (R01900, EC 4.2.1.3). Catalysed by aconitate hydratase A / 2-methylisocitrate dehydratase: AMC99_00273.
4. Isocitrate <=> Glyoxylate. Isocitrate <=> Succinate + Glyoxylate (R00479, EC 4.1.3.1). Catalysed by isocitrate/methylisocitrate lyase: AMC99_01001.
5. Acetyl-CoA + Glyoxylate <=> (S)-Malate. (S)-Malate + CoA <=> Acetyl-CoA + H2O + Glyoxylate (R00472, EC 2.3.3.9). Catalysed by malate synthase: AMC99_00858.
6. (S)-Malate <=> Oxaloacetate. (S)-Malate + NAD+ <=> Oxaloacetate + NADH + H+ (R00342, EC 1.1.1.37). Catalysed by malate dehydrogenase: AMC99_01505.

Threonine biosynthesis, aspartate => homoserine => threonine (module M00018, complete in this genome)
1. L-Aspartate <=> 4-Phospho-L-aspartate. ATP + L-Aspartate <=> ADP + 4-Phospho-L-aspartate (R00480, EC 2.7.2.4). Catalysed by aspartate kinase: AMC99_00010.
2. 4-Phospho-L-aspartate <=> L-Aspartate 4-semialdehyde. L-Aspartate 4-semialdehyde + Orthophosphate + NADP+ <=> 4-Phospho-L-aspartate + NADPH + H+ (R02291, EC 1.2.1.11). Catalysed by aspartate-semialdehyde dehydrogenase: AMC99_01408.
3. L-Aspartate 4-semialdehyde <=> L-Homoserine. L-Homoserine + NAD+ <=> L-Aspartate 4-semialdehyde + NADH + H+ (R01773, EC 1.1.1.3). Catalysed by homoserine dehydrogenase: AMC99_02686. Alternatively: L-Homoserine + NADP+ <=> L-Aspartate 4-semialdehyde + NADPH + H+ (R01775, EC 1.1.1.3). Catalysed by homoserine dehydrogenase: AMC99_02686.
4. L-Homoserine <=> O-Phospho-L-homoserine. ATP + L-Homoserine <=> ADP + O-Phospho-L-homoserine (R01771, EC 2.7.1.39). Catalysed by homoserine kinase type II: AMC99_01918.
5. O-Phospho-L-homoserine <=> L-Threonine. O-Phospho-L-homoserine + H2O <=> L-Threonine + Orthophosphate (R01466, EC 4.2.3.1). Catalysed by threonine synthase: AMC99_00573.

Lycopene biosynthesis, geranylgeranyl-PP => lycopene (module M00097, complete in this genome)
1. Geranylgeranyl diphosphate <=> Prephytoene diphosphate. 2 Geranylgeranyl diphosphate <=> Diphosphate + Prephytoene diphosphate (R02065, EC 2.5.1.32). Catalysed by 15-cis-phytoene synthase: AMC99_00377, AMC99_01205.
2. Prephytoene diphosphate <=> 15-cis-Phytoene. Prephytoene diphosphate <=> Diphosphate + 15-cis-Phytoene (R04218, EC 2.5.1.32). Catalysed by 15-cis-phytoene synthase: AMC99_00377, AMC99_01205.
3. 15-cis-Phytoene <=> 15,9'-dicis-Phytofluene. Reaction R09653. No gene is listed for this step.
4. 15,9'-dicis-Phytofluene <=> 9,15,9'-tricis-zeta-Carotene. Reaction R09654. No gene is listed for this step.
5. 9,15,9'-tricis-zeta-Carotene <=> 9,9'-dicis-zeta-Carotene. Reaction R09655. No gene is listed for this step.
6. 9,9'-dicis-zeta-Carotene <=> 7,9,9'-tricis-Neurosporene. Reaction R09656. No gene is listed for this step.
7. 7,9,9'-tricis-Neurosporene <=> 7,9,7',9'-tetracis-Lycopene. Reaction R09658. No gene is listed for this step.
8. 7,9,7',9'-tetracis-Lycopene <=> Lycopene. Reaction R07512. No gene is listed for this step.
9. From the product of step 2: 15-cis-Phytoene <=> all-trans-Phytofluene. 15-cis-Phytoene + Acceptor <=> all-trans-Phytofluene + Reduced acceptor (R09692, EC 1.3.99.28, 1.3.99.29, 1.3.99.31). Catalysed by phytoene desaturase: AMC99_00379.
10. all-trans-Phytofluene <=> all-trans-zeta-Carotene. all-trans-Phytofluene + Acceptor <=> all-trans-zeta-Carotene + Reduced acceptor (R04787, EC 1.3.99.28, 1.3.99.29, 1.3.99.31). Catalysed by phytoene desaturase: AMC99_00379.
11. all-trans-zeta-Carotene <=> all-trans-Neurosporene. all-trans-zeta-Carotene + Reduced acceptor + Oxygen <=> all-trans-Neurosporene + 2 H2O + Acceptor (R04798, EC 1.3.99.26, 1.3.99.28, 1.3.99.31). Catalysed by phytoene desaturase: AMC99_00379.
12. all-trans-Neurosporene <=> Lycopene. all-trans-Neurosporene + Reduced acceptor + Oxygen <=> Lycopene + Acceptor + 2 H2O (R04800, EC 1.3.99.26, 1.3.99.31). Catalysed by phytoene desaturase: AMC99_00379.

Leucine biosynthesis, 2-oxoisovalerate => 2-oxoisocaproate (module M00432, complete in this genome)
1. 3-Methyl-2-oxobutanoic acid + Acetyl-CoA <=> alpha-Isopropylmalate. alpha-Isopropylmalate + CoA <=> Acetyl-CoA + 3-Methyl-2-oxobutanoic acid + H2O (R01213, EC 2.3.3.13). Catalysed by 2-isopropylmalate synthase: AMC99_01040.
2. alpha-Isopropylmalate <=> (2R,3S)-3-Isopropylmalate. alpha-Isopropylmalate <=> 2-Isopropylmaleate + H2O (R03968, EC 4.2.1.33). Catalysed by 3-isopropylmalate/(R)-2-methylmalate dehydratase large subunit: AMC99_01704; 3-isopropylmalate/(R)-2-methylmalate dehydratase small subunit: AMC99_01706. Then: (2R,3S)-3-Isopropylmalate <=> 2-Isopropylmaleate + H2O (R04001, EC 4.2.1.33). Catalysed by 3-isopropylmalate/(R)-2-methylmalate dehydratase large subunit: AMC99_01704; 3-isopropylmalate/(R)-2-methylmalate dehydratase small subunit: AMC99_01706.
3. (2R,3S)-3-Isopropylmalate => 4-Methyl-2-oxopentanoate. (2R,3S)-3-Isopropylmalate + NAD+ <=> (2S)-2-Isopropyl-3-oxosuccinate + NADH + H+ (R04426, EC 1.1.1.85). Catalysed by 3-isopropylmalate dehydrogenase: AMC99_01584. Then: 4-Methyl-2-oxopentanoate + CO2 <=> (2S)-2-Isopropyl-3-oxosuccinate (R01652). Non-enzymatic.

dTDP-L-Rha biosynthesis, Glc-1P => dTDP-L-Rha (module M00793, complete in this genome)
1. D-Glucose 1-phosphate <=> dTDP-glucose. dTTP + D-Glucose 1-phosphate <=> Diphosphate + dTDP-glucose (R02328, EC 2.7.7.24). Catalysed by glucose-1-phosphate thymidylyltransferase: AMC99_02599.
2. dTDP-glucose <=> dTDP-4-oxo-6-deoxy-D-glucose. dTDP-glucose <=> dTDP-4-oxo-6-deoxy-D-glucose + H2O (R06513, EC 4.2.1.46). Catalysed by dTDP-glucose 4,6-dehydratase: AMC99_02601.
3. dTDP-4-oxo-6-deoxy-D-glucose <=> dTDP-4-dehydro-beta-L-rhamnose (R06514, EC 5.1.3.13). Catalysed by dTDP-4-dehydrorhamnose 3,5-epimerase: AMC99_02602.
4. dTDP-4-dehydro-beta-L-rhamnose <=> dTDP-L-rhamnose. dTDP-L-rhamnose + NADP+ <=> dTDP-4-dehydro-beta-L-rhamnose + NADPH + H+ (R02777, EC 1.1.1.133). Catalysed by dTDP-4-dehydrorhamnose reductase: AMC99_02600.

Zeaxanthin biosynthesis, lycopene => beta-carotene => zeaxanthin (module M01045, complete in this genome)
1. Lycopene <=> gamma-Carotene (R05341, EC 5.5.1.19). Catalysed by lycopene beta-cyclase: AMC99_00380.
2. gamma-Carotene <=> beta-Carotene (R03824, EC 5.5.1.19). Catalysed by lycopene beta-cyclase: AMC99_00380.
3. beta-Carotene <=> beta-Cryptoxanthin. beta-Carotene + 2 Reduced ferredoxin + H+ + Oxygen <=> beta-Cryptoxanthin + 2 Oxidized ferredoxin + H2O (R07558, EC 1.14.15.24). Catalysed by beta-carotene 3-hydroxylase: AMC99_01700.
4. beta-Cryptoxanthin <=> Zeaxanthin. beta-Cryptoxanthin + 2 Reduced ferredoxin + H+ + Oxygen <=> Zeaxanthin + 2 Oxidized ferredoxin + H2O (R07559, EC 1.14.15.24). Catalysed by beta-carotene 3-hydroxylase: AMC99_01700.

Phenylalanine biosynthesis, chorismate => phenylpyruvate => phenylalanine (module M00024, complete in this genome)
1. Chorismate <=> Prephenate (R01715, EC 5.4.99.5). Catalysed by chorismate mutase: AMC99_00665.
2. Prephenate <=> Phenylpyruvate. Prephenate <=> Phenylpyruvate + H2O + CO2 (R01373, EC 4.2.1.51). Catalysed by prephenate dehydratase: AMC99_00294.
3. Phenylpyruvate <=> L-Phenylalanine. L-Phenylalanine + 2-Oxoglutarate <=> Phenylpyruvate + L-Glutamate (R00694, EC 2.6.1.57, 2.6.1.9). Catalysed by histidinol-phosphate aminotransferase: AMC99_02248; aromatic-amino-acid transaminase: AMC99_02149.

Tyrosine biosynthesis, chorismate => arogenate => tyrosine (module M00040, complete in this genome)
1. Chorismate <=> Prephenate. Reaction R01715 (AMC99_00665), as in step 1 of module M00024.
2. Prephenate <=> L-Arogenate. Oxaloacetate + L-Arogenate <=> L-Aspartate + Prephenate (R01731, EC 2.6.1.57). Catalysed by aromatic-amino-acid transaminase: AMC99_02149.
3. L-Arogenate <=> L-Tyrosine. L-Arogenate + NAD+ <=> L-Tyrosine + CO2 + NADH + H+ (R00732, EC 1.3.1.43). Catalysed by cyclohexadieny/prephenate dehydrogenase: AMC99_02250.

Cysteine biosynthesis, serine => cysteine (module M00021, complete in this genome)
1. L-Serine <=> O-Acetyl-L-serine. L-Serine + Acetyl-CoA <=> O-Acetyl-L-serine + CoA (R00586, EC 2.3.1.30). Catalysed by serine O-acetyltransferase: AMC99_00875.
2. O-Acetyl-L-serine + Hydrogen sulfide <=> L-Cysteine. O-Acetyl-L-serine + Hydrogen sulfide <=> L-Cysteine + Acetate (R00897, EC 2.5.1.47). Catalysed by cysteine synthase: AMC99_01124, AMC99_01877.

Riboflavin biosynthesis, plants and bacteria, GTP => riboflavin/FMN/FAD (module M00125, partly present)
1. GTP <=> 2,5-Diamino-6-(5-phospho-D-ribosylamino)pyrimidin-4(3H)-one. GTP + 4 H2O <=> Formate + 2,5-Diamino-6-(5-phospho-D-ribosylamino)pyrimidin-4(3H)-one + 2 Orthophosphate (R00425, EC 3.5.4.25). Catalysed by GTP cyclohydrolase II: AMC99_02350; 3,4-dihydroxy 2-butanone 4-phosphate synthase / GTP cyclohydrolase II: AMC99_01092.
2. 2,5-Diamino-6-(5-phospho-D-ribosylamino)pyrimidin-4(3H)-one <=> 5-Amino-6-(5'-phosphoribosylamino)uracil. 2,5-Diamino-6-(5-phospho-D-ribosylamino)pyrimidin-4(3H)-one + H2O <=> 5-Amino-6-(5'-phosphoribosylamino)uracil + Ammonia (R03459, EC 3.5.4.26). Catalysed by diaminohydroxyphosphoribosylaminopyrimidine deaminase / 5-amino-6-(5-phosphoribosylamino)uracil reductase: AMC99_02143.
3. 5-Amino-6-(5'-phosphoribosylamino)uracil <=> 5-Amino-6-(5'-phospho-D-ribitylamino)uracil. 5-Amino-6-(5'-phospho-D-ribitylamino)uracil + NADP+ <=> 5-Amino-6-(5'-phosphoribosylamino)uracil + NADPH + H+ (R03458, EC 1.1.1.193). Catalysed by diaminohydroxyphosphoribosylaminopyrimidine deaminase / 5-amino-6-(5-phosphoribosylamino)uracil reductase: AMC99_02143.
4. 5-Amino-6-(5'-phospho-D-ribitylamino)uracil <=> 5-Amino-6-(1-D-ribitylamino)uracil. Reaction R07280. No gene is listed for this step.
5. New starting compound: D-Ribulose 5-phosphate <=> L-3,4-Dihydroxybutan-2-one 4-phosphate. D-Ribulose 5-phosphate <=> L-3,4-Dihydroxybutan-2-one 4-phosphate + Formate (R07281, EC 4.1.99.12). Catalysed by 3,4-dihydroxy 2-butanone 4-phosphate synthase / GTP cyclohydrolase II: AMC99_01092.
6. 5-Amino-6-(1-D-ribitylamino)uracil + L-3,4-Dihydroxybutan-2-one 4-phosphate <=> 6,7-Dimethyl-8-(D-ribityl)lumazine. 5-Amino-6-(1-D-ribitylamino)uracil + L-3,4-Dihydroxybutan-2-one 4-phosphate <=> 6,7-Dimethyl-8-(D-ribityl)lumazine + 2 H2O + Orthophosphate (R04457, EC 2.5.1.78). Catalysed by 6,7-dimethyl-8-ribityllumazine synthase: AMC99_01091.
7. 6,7-Dimethyl-8-(D-ribityl)lumazine <=> Riboflavin. 2 6,7-Dimethyl-8-(D-ribityl)lumazine <=> Riboflavin + 5-Amino-6-(1-D-ribitylamino)uracil (R00066, EC 2.5.1.9). Catalysed by riboflavin synthase: AMC99_02144.
8. Riboflavin <=> FMN. ATP + Riboflavin <=> ADP + FMN (R00549, EC 2.7.1.26). Catalysed by riboflavin kinase / FMN adenylyltransferase: AMC99_02647.
9. FMN <=> FAD. ATP + FMN <=> Diphosphate + FAD (R00161, EC 2.7.7.2). Catalysed by riboflavin kinase / FMN adenylyltransferase: AMC99_02647.

Heme biosynthesis, plants and bacteria, glutamate => heme (module M00121, partly present)
1. L-Glutamate <=> L-Glutamyl-tRNA(Glu). tRNA(Glu) + L-Glutamate + ATP <=> L-Glutamyl-tRNA(Glu) + Diphosphate + AMP (R05578, EC 6.1.1.17). Catalysed by glutamyl-tRNA synthetase: AMC99_01234, AMC99_02811.
2. L-Glutamyl-tRNA(Glu) <=> (S)-4-Amino-5-oxopentanoate. Reaction R04109. No gene is listed for this step.
3. (S)-4-Amino-5-oxopentanoate <=> 5-Aminolevulinate. Reaction R02272. No gene is listed for this step.
4. 5-Aminolevulinate <=> Porphobilinogen. 2 5-Aminolevulinate <=> Porphobilinogen + 2 H2O (R00036, EC 4.2.1.24). Catalysed by porphobilinogen synthase: AMC99_02570.
5. Porphobilinogen <=> Hydroxymethylbilane. 4 Porphobilinogen + H2O <=> Hydroxymethylbilane + 4 Ammonia (R00084, EC 2.5.1.61). Catalysed by hydroxymethylbilane synthase: AMC99_00816.
6. Hydroxymethylbilane <=> Uroporphyrinogen III. Hydroxymethylbilane <=> Uroporphyrinogen III + H2O (R03165, EC 4.2.1.75). Catalysed by uroporphyrinogen-III synthase: AMC99_00817.
7. Uroporphyrinogen III <=> Coproporphyrinogen III. Uroporphyrinogen III <=> Coproporphyrinogen III + 4 CO2 (R03197, EC 4.1.1.37). Catalysed by uroporphyrinogen decarboxylase: AMC99_02542.
8. Coproporphyrinogen III <=> Protoporphyrinogen IX. Coproporphyrinogen III + Oxygen <=> Protoporphyrinogen IX + 2 CO2 + 2 H2O (R03220, EC 1.3.3.3). Catalysed by coproporphyrinogen III oxidase: AMC99_00451. Alternatively: Coproporphyrinogen III + 2 S-Adenosyl-L-methionine <=> Protoporphyrinogen IX + 2 CO2 + 2 L-Methionine + 2 5'-Deoxyadenosine (R06895, EC 1.3.98.3). Catalysed by oxygen-independent coproporphyrinogen III oxidase: AMC99_00350.
9. Protoporphyrinogen IX => Protoporphyrin. Protoporphyrinogen IX + 3 Acceptor <=> Protoporphyrin + 3 Reduced acceptor (R12605, EC 1.3.99.-). Catalysed by protoporphyrinogen IX oxidase: AMC99_02543.
10. Protoporphyrin <=> Heme. Protoporphyrin + Fe2+ <=> Heme + 2 H+ (R00310, EC 4.98.1.1). Catalysed by protoporphyrin/coproporphyrin ferrochelatase: AMC99_02235.

C5 isoprenoid biosynthesis, non-mevalonate pathway (module M00096, partly present)
1. D-Glyceraldehyde 3-phosphate + Pyruvate <=> 1-Deoxy-D-xylulose 5-phosphate. Pyruvate + D-Glyceraldehyde 3-phosphate <=> 1-Deoxy-D-xylulose 5-phosphate + CO2 (R05636, EC 2.2.1.7). Catalysed by 1-deoxy-D-xylulose-5-phosphate synthase: AMC99_02440.
2. 1-Deoxy-D-xylulose 5-phosphate <=> 2-C-Methyl-D-erythritol 4-phosphate. 2-C-Methyl-D-erythritol 4-phosphate + NADP+ <=> 1-Deoxy-D-xylulose 5-phosphate + NADPH + H+ (R05688, EC 1.1.1.267). Catalysed by 1-deoxy-D-xylulose-5-phosphate reductoisomerase: AMC99_00690.
3. 2-C-Methyl-D-erythritol 4-phosphate <=> 4-(Cytidine 5'-diphospho)-2-C-methyl-D-erythritol. 2-C-Methyl-D-erythritol 4-phosphate + CTP <=> 4-(Cytidine 5'-diphospho)-2-C-methyl-D-erythritol + Diphosphate (R05633, EC 2.7.7.60). Catalysed by 2-C-methyl-D-erythritol 4-phosphate cytidylyltransferase / 2-C-methyl-D-erythritol 2,4-cyclodiphosphate synthase: AMC99_01193.
4. 4-(Cytidine 5'-diphospho)-2-C-methyl-D-erythritol <=> 2-Phospho-4-(cytidine 5'-diphospho)-2-C-methyl-D-erythritol. 4-(Cytidine 5'-diphospho)-2-C-methyl-D-erythritol + ATP <=> 2-Phospho-4-(cytidine 5'-diphospho)-2-C-methyl-D-erythritol + ADP (R05634, EC 2.7.1.148). Catalysed by 4-diphosphocytidyl-2-C-methyl-D-erythritol kinase: AMC99_01312.
5. 2-Phospho-4-(cytidine 5'-diphospho)-2-C-methyl-D-erythritol <=> 2-C-Methyl-D-erythritol 2,4-cyclodiphosphate. 2-Phospho-4-(cytidine 5'-diphospho)-2-C-methyl-D-erythritol <=> 2-C-Methyl-D-erythritol 2,4-cyclodiphosphate + CMP (R05637, EC 4.6.1.12). Catalysed by 2-C-methyl-D-erythritol 4-phosphate cytidylyltransferase / 2-C-methyl-D-erythritol 2,4-cyclodiphosphate synthase: AMC99_01193.
6. 2-C-Methyl-D-erythritol 2,4-cyclodiphosphate <=> 1-Hydroxy-2-methyl-2-butenyl 4-diphosphate. 2-C-Methyl-D-erythritol 2,4-cyclodiphosphate + 2 Reduced ferredoxin <=> 1-Hydroxy-2-methyl-2-butenyl 4-diphosphate + H2O + 2 Oxidized ferredoxin (R08689, EC 1.17.7.1). Catalysed by (E)-4-hydroxy-3-methylbut-2-enyl-diphosphate synthase: AMC99_00280. Alternatively: 1-Hydroxy-2-methyl-2-butenyl 4-diphosphate + H2O + Oxidized flavodoxin <=> 2-C-Methyl-D-erythritol 2,4-cyclodiphosphate + Reduced flavodoxin (R10859, EC 1.17.7.3). Catalysed by (E)-4-hydroxy-3-methylbut-2-enyl-diphosphate synthase: AMC99_00280.
7. 1-Hydroxy-2-methyl-2-butenyl 4-diphosphate <=> Isopentenyl diphosphate. 1-Hydroxy-2-methyl-2-butenyl 4-diphosphate + 2 Reduced ferredoxin + 2 H+ <=> Isopentenyl diphosphate + 2 Oxidized ferredoxin + H2O (R05884, EC 1.17.7.4). Catalysed by 4-hydroxy-3-methylbut-2-en-1-yl diphosphate reductase: AMC99_01917.
8. Isopentenyl diphosphate <=> Dimethylallyl diphosphate. Reaction R01123. No gene is listed for this step.

Lysine biosynthesis, DAP aminotransferase pathway, aspartate => lysine (module M00527, partly present)
1. L-Aspartate <=> 4-Phospho-L-aspartate. Reaction R00480 (AMC99_00010), as in step 1 of module M00018.
2. 4-Phospho-L-aspartate <=> L-Aspartate 4-semialdehyde. Reaction R02291 (AMC99_01408), as in step 2 of module M00018.
3. L-Aspartate 4-semialdehyde <=> (2S,4S)-4-Hydroxy-2,3,4,5-tetrahydrodipicolinate. L-Aspartate 4-semialdehyde + Pyruvate <=> (2S,4S)-4-Hydroxy-2,3,4,5-tetrahydrodipicolinate + H2O (R10147, EC 4.3.3.7). Catalysed by 4-hydroxy-tetrahydrodipicolinate synthase: AMC99_01471.
4. (2S,4S)-4-Hydroxy-2,3,4,5-tetrahydrodipicolinate <=> 2,3,4,5-Tetrahydrodipicolinate. 2,3,4,5-Tetrahydrodipicolinate + NAD+ + H2O <=> (2S,4S)-4-Hydroxy-2,3,4,5-tetrahydrodipicolinate + NADH + H+ (R04198, EC 1.17.1.8). Catalysed by 4-hydroxy-tetrahydrodipicolinate reductase: AMC99_00232. Alternatively: 2,3,4,5-Tetrahydrodipicolinate + NADP+ + H2O <=> (2S,4S)-4-Hydroxy-2,3,4,5-tetrahydrodipicolinate + NADPH + H+ (R04199, EC 1.17.1.8). Catalysed by 4-hydroxy-tetrahydrodipicolinate reductase: AMC99_00232.
5. 2,3,4,5-Tetrahydrodipicolinate <=> LL-2,6-Diaminoheptanedioate. Reaction R07613. No gene is listed for this step.
6. LL-2,6-Diaminoheptanedioate <=> meso-2,6-Diaminoheptanedioate (R02735, EC 5.1.1.7). Catalysed by diaminopimelate epimerase: AMC99_00713.
7. meso-2,6-Diaminoheptanedioate <=> L-Lysine. meso-2,6-Diaminoheptanedioate <=> L-Lysine + CO2 (R00451, EC 4.1.1.20). Catalysed by diaminopimelate decarboxylase: AMC99_01301, AMC99_01799.

Ubiquinone biosynthesis, prokaryotes, chorismate (+ polyprenyl-PP) => ubiquinol (module M00117, partly present)
1. Chorismate <=> 4-Hydroxybenzoate. Reaction R01302. No gene is listed for this step.
2. 4-Hydroxybenzoate + all-trans-Polyprenyl diphosphate <=> 4-Hydroxy-3-polyprenylbenzoate. all-trans-Polyprenyl diphosphate + 4-Hydroxybenzoate <=> 4-Hydroxy-3-polyprenylbenzoate + Diphosphate (R05000, EC 2.5.1.39). Catalysed by 4-hydroxybenzoate polyprenyltransferase: AMC99_00604.
3. 4-Hydroxy-3-polyprenylbenzoate <=> 2-Polyprenylphenol. Reaction R04985. No gene is listed for this step.
4. 2-Polyprenylphenol <=> 2-Polyprenyl-6-hydroxyphenol. Reaction R08768. No gene is listed for this step.
5. 2-Polyprenyl-6-hydroxyphenol <=> 2-Polyprenyl-6-methoxyphenol. 2-Polyprenyl-6-hydroxyphenol + S-Adenosyl-L-methionine <=> 2-Polyprenyl-6-methoxyphenol + S-Adenosyl-L-homocysteine (R08769, EC 2.1.1.222). Catalysed by 2-polyprenyl-6-hydroxyphenyl methylase / 3-demethylubiquinone-9 3-methyltransferase: AMC99_00009.
6. 2-Polyprenyl-6-methoxyphenol <=> 2-Methoxy-6-all-trans-polyprenyl-1,4-benzoquinol. 2-Polyprenyl-6-methoxyphenol + Oxygen <=> 2-Methoxy-6-all-trans-polyprenyl-1,4-benzoquinol + H2O (R12658, EC 1.14.13.-). Catalysed by 2-octaprenyl-6-methoxyphenol hydroxylase: AMC99_00819.
7. 2-Methoxy-6-all-trans-polyprenyl-1,4-benzoquinol <=> 5-Methoxy-2-methyl-3-(all-trans-polyprenyl)benzene-1,4-diol. S-Adenosyl-L-methionine + 2-Methoxy-6-all-trans-polyprenyl-1,4-benzoquinol <=> S-Adenosyl-L-homocysteine + 5-Methoxy-2-methyl-3-(all-trans-polyprenyl)benzene-1,4-diol (R09737, EC 2.1.1.201). Catalysed by demethylmenaquinone methyltransferase / 2-methoxy-6-polyprenyl-1,4-benzoquinol methylase: AMC99_00241.
8. 5-Methoxy-2-methyl-3-(all-trans-polyprenyl)benzene-1,4-diol <=> 3-Demethylubiquinol. 5-Methoxy-2-methyl-3-(all-trans-polyprenyl)benzene-1,4-diol + Reduced acceptor + Oxygen <=> 3-Demethylubiquinol + Acceptor + H2O (R12067, EC 1.14.99.60). Catalysed by 3-demethoxyubiquinol 3-hydroxylase: AMC99_02594.
9. 3-Demethylubiquinol <=> Ubiquinol. S-Adenosyl-L-methionine + 3-Demethylubiquinol <=> S-Adenosyl-L-homocysteine + Ubiquinol (R12657, EC 2.1.1.64). Catalysed by 2-polyprenyl-6-hydroxyphenyl methylase / 3-demethylubiquinone-9 3-methyltransferase: AMC99_00009.

Siroheme biosynthesis, glutamyl-tRNA => siroheme (module M00846, partly present)
1. L-Glutamyl-tRNA(Glu) <=> (S)-4-Amino-5-oxopentanoate. Reaction R04109. No gene is listed for this step.
2. (S)-4-Amino-5-oxopentanoate <=> 5-Aminolevulinate. Reaction R02272. No gene is listed for this step.
3. 5-Aminolevulinate <=> Porphobilinogen. Reaction R00036 (AMC99_02570), as in step 4 of module M00121.
4. Porphobilinogen <=> Hydroxymethylbilane. Reaction R00084 (AMC99_00816), as in step 5 of module M00121.
5. Hydroxymethylbilane <=> Uroporphyrinogen III. Reaction R03165 (AMC99_00817), as in step 6 of module M00121.
6. Uroporphyrinogen III <=> Precorrin 2. 2 S-Adenosyl-L-methionine + Uroporphyrinogen III <=> 2 S-Adenosyl-L-homocysteine + Precorrin 2 (R03194, EC 2.1.1.107). Catalysed by uroporphyrin-III C-methyltransferase / precorrin-2 dehydrogenase / sirohydrochlorin ferrochelatase: AMC99_01800; uroporphyrin-III C-methyltransferase: AMC99_01841.
7. Precorrin 2 <=> Sirohydrochlorin. Precorrin 2 + NAD+ <=> Sirohydrochlorin + NADH + H+ (R03947, EC 1.3.1.76). Catalysed by uroporphyrin-III C-methyltransferase / precorrin-2 dehydrogenase / sirohydrochlorin ferrochelatase: AMC99_01800.
8. Sirohydrochlorin <=> Siroheme. Siroheme + 2 H+ <=> Fe2+ + Sirohydrochlorin (R02864, EC 4.99.1.4). Catalysed by uroporphyrin-III C-methyltransferase / precorrin-2 dehydrogenase / sirohydrochlorin ferrochelatase: AMC99_01800.

Ornithine-ammonia cycle (module M00978, partly present)
1. Ammonia <=> L-Glutamine. ATP + L-Glutamate + Ammonia <=> ADP + Orthophosphate + L-Glutamine (R00253, EC 6.3.1.2). Catalysed by glutamine synthetase: AMC99_01893.
2. L-Glutamine <=> Carbamoyl phosphate. 2 ATP + L-Glutamine + HCO3- + H2O <=> 2 ADP + Orthophosphate + L-Glutamate + Carbamoyl phosphate (R00575, EC 6.3.5.5). Catalysed by carbamoyl-phosphate synthase large subunit: AMC99_01080; carbamoyl-phosphate synthase small subunit: AMC99_01079.
3. Carbamoyl phosphate <=> L-Citrulline. Carbamoyl phosphate + L-Ornithine <=> Orthophosphate + L-Citrulline (R01398, EC 2.1.3.3). Catalysed by ornithine carbamoyltransferase: AMC99_02718.
4. L-Citrulline <=> N-(L-Arginino)succinate. ATP + L-Citrulline + L-Aspartate <=> AMP + Diphosphate + N-(L-Arginino)succinate (R01954, EC 6.3.4.5). Catalysed by argininosuccinate synthase: AMC99_01486.
5. N-(L-Arginino)succinate <=> L-Arginine. N-(L-Arginino)succinate <=> Fumarate + L-Arginine (R01086, EC 4.3.2.1). Catalysed by argininosuccinate lyase: AMC99_01797.
6. L-Arginine <=> CO2 + Ammonia. Reaction R13308. No gene is listed for this step.

Pantothenate biosynthesis, valine/L-aspartate => pantothenate (module M00119, partly present)
1. L-Valine <=> 3-Methyl-2-oxobutanoic acid. Reaction R01214 (AMC99_01590), as in step 5 of module M00019.
2. 3-Methyl-2-oxobutanoic acid <=> 2-Dehydropantoate. 5,10-Methylenetetrahydrofolate + 3-Methyl-2-oxobutanoic acid + H2O <=> Tetrahydrofolate + 2-Dehydropantoate (R01226, EC 2.1.2.11). Catalysed by 3-methyl-2-oxobutanoate hydroxymethyltransferase: AMC99_01010.
3. 2-Dehydropantoate <=> (R)-Pantoate. Reaction R02472. No gene is listed for this step.
4. New starting compound: L-Aspartate <=> beta-Alanine. Reaction R00489. No gene is listed for this step.
5. (R)-Pantoate + beta-Alanine <=> Pantothenate. ATP + (R)-Pantoate + beta-Alanine <=> AMP + Diphosphate + Pantothenate (R02473, EC 6.3.2.1). Catalysed by pantoate--beta-alanine ligase: AMC99_02672.

C10-C20 isoprenoid biosynthesis, bacteria (module M00364, partly present)
1. Dimethylallyl diphosphate + Isopentenyl diphosphate <=> Geranyl diphosphate. Dimethylallyl diphosphate + Isopentenyl diphosphate <=> Diphosphate + Geranyl diphosphate (R01658, EC 2.5.1.1). Catalysed by farnesyl diphosphate synthase: AMC99_01057.
2. Geranyl diphosphate + Isopentenyl diphosphate <=> trans,trans-Farnesyl diphosphate. Geranyl diphosphate + Isopentenyl diphosphate <=> Diphosphate + trans,trans-Farnesyl diphosphate (R02003, EC 2.5.1.10). Catalysed by farnesyl diphosphate synthase: AMC99_01057.
3. trans,trans-Farnesyl diphosphate + Isopentenyl diphosphate <=> Geranylgeranyl diphosphate. Reaction R02061. No gene is listed for this step.

Lutein biosynthesis, plants, lycopene => lutein (module M01040, partly present)
1. Lycopene <=> delta-Carotene. Reaction R06963. No gene is listed for this step.
2. delta-Carotene <=> alpha-Carotene (R06962, EC 5.5.1.19). Catalysed by lycopene beta-cyclase: AMC99_00380.
3. alpha-Carotene <=> Zeinoxanthin. alpha-Carotene + 2 Reduced ferredoxin + H+ + Oxygen <=> Zeinoxanthin + 2 Oxidized ferredoxin + H2O (R07530, EC 1.14.15.24). Catalysed by beta-carotene 3-hydroxylase: AMC99_01700.
4. Zeinoxanthin <=> Lutein. Reaction R07531. No gene is listed for this step.

Further reactions
- 3-Oxo-OPC8-CoA <=> OPC6-CoA. OPC6-CoA + Acetyl-CoA <=> CoA + 3-Oxo-OPC8-CoA (R07891, EC 2.3.1.16). Catalysed by acetyl-CoA acyltransferase: AMC99_00478, AMC99_01936, AMC99_02372.
- 3-Oxo-OPC6-CoA <=> OPC4-CoA. OPC4-CoA + Acetyl-CoA <=> CoA + 3-Oxo-OPC6-CoA (R07895, EC 2.3.1.16). Catalysed by acetyl-CoA acyltransferase: AMC99_00478, AMC99_01936, AMC99_02372.
- 3-Oxo-OPC4-CoA <=> (+)-7-Isojasmonic acid CoA. (+)-7-Isojasmonic acid CoA + Acetyl-CoA <=> CoA + 3-Oxo-OPC4-CoA (R07899, EC 2.3.1.16). Catalysed by acetyl-CoA acyltransferase: AMC99_00478, AMC99_01936, AMC99_02372.
- Acetyl-CoA <=> Acetoacetyl-CoA. 2 Acetyl-CoA <=> CoA + Acetoacetyl-CoA (R00238, EC 2.3.1.16, 2.3.1.9). Catalysed by acetyl-CoA C-acetyltransferase: AMC99_00478, AMC99_01263, AMC99_01936, AMC99_02174, AMC99_02175, AMC99_02360, AMC99_02372.
- 1,4-Dihydroxy-2-naphthoyl-CoA <=> 1,4-Dihydroxy-2-naphthoate. 1,4-Dihydroxy-2-naphthoyl-CoA + H2O <=> 1,4-Dihydroxy-2-naphthoate + CoA (R07262, EC 3.1.2.28). Catalysed by 1,4-dihydroxy-2-naphthoyl-CoA hydrolase: AMC99_00386.
- 2-Phosphoglycolate <=> Glycolate. 2-Phosphoglycolate + H2O <=> Glycolate + Orthophosphate (R01334, EC 3.1.3.18). Catalysed by phosphoglycolate phosphatase: AMC99_01673, AMC99_01966.
- Glycine <=> L-Serine. 5,10-Methylenetetrahydrofolate + Glycine + H2O <=> Tetrahydrofolate + L-Serine (R00945, EC 2.1.2.1). Catalysed by glycine hydroxymethyltransferase: AMC99_01073.
- Hydroxypyruvate <=> D-Glycerate. D-Glycerate + NAD+ <=> Hydroxypyruvate + NADH + H+ (R01388, EC 1.1.1.26). Catalysed by glyoxylate reductase: AMC99_01267.
- Glycine <=> Ammonia. Glycine + Tetrahydrofolate + NAD+ <=> 5,10-Methylenetetrahydrofolate + Ammonia + CO2 + NADH + H+ (R01221, EC 1.4.1.27). Catalysed by glycine cleavage system P protein (glycine dehydrogenase) subunit 1: AMC99_00339; glycine cleavage system P protein (glycine dehydrogenase) subunit 2: AMC99_00340; dihydrolipoyl dehydrogenase: AMC99_01173, AMC99_01509; glycine cleavage system T protein (aminomethyltransferase): AMC99_00337; glycine cleavage system H protein: AMC99_00338, AMC99_00773.
- Demethylmenaquinol <=> Menaquinol. Demethylmenaquinol + S-Adenosyl-L-methionine <=> Menaquinol + S-Adenosyl-L-homocysteine (R09736, EC 2.1.1.163). Catalysed by demethylmenaquinone methyltransferase / 2-methoxy-6-polyprenyl-1,4-benzoquinol methylase: AMC99_00241.
- D-Fructose 6-phosphate <=> D-Mannose 6-phosphate. D-Mannose 6-phosphate <=> D-Fructose 6-phosphate (R00772, EC 5.3.1.8). Catalysed by mannose-6-phosphate isomerase: AMC99_02171.
- D-Mannose 6-phosphate <=> D-Mannose 1-phosphate (R01818, EC 5.4.2.8). Catalysed by phosphomannomutase: AMC99_02675.
- D-Mannose 1-phosphate <=> GDP-mannose. GTP + D-Mannose 1-phosphate <=> Diphosphate + GDP-mannose (R00885, EC 2.7.7.13). Catalysed by mannose-1-phosphate guanylyltransferase: AMC99_02211.
- Glycine <=> 5-Aminolevulinate. Succinyl-CoA + Glycine <=> 5-Aminolevulinate + CoA + CO2 (R00830, EC 2.3.1.37). Catalysed by 5-aminolevulinate synthase: AMC99_00899.
- Anthraniloyl-CoA <=> 2-Methylquinolin-4-ol. Anthraniloyl-CoA + 2 Malonyl-CoA <=> 2-Methylquinolin-4-ol + 3 CO2 + 3 CoA (R12049, EC 2.3.1.-). Catalysed by acyl carrier protein: AMC99_00725, AMC99_01304, AMC99_02735.
